O-glycan metabolism in Homo sapiens
Subsystem of blankName (saracardoso/Metabolic_Models), a genome-scale metabolic model of Homo sapiens. It holds 19 reactions and 33 genes.

1. MAR07197
   [protein] + serine -> [protein]-L-serine + H2O  (cytosol) Closed in the default model.

2. MAR07436, EC 2.4.1.41
   [protein]-L-serine + UDP-N-acetyl-D-galactosamine -> H+ + Tn-antigen + UDP  (Golgi apparatus)
   Genes: GALNT16 or GALNTL5 or GALNT7 or GALNT18 or GALNT3 or GALNT12 or GALNT8 or GALNT15 or GALNT5 or GALNT6 or GALNT1 or GALNT2 or GALNT13 or GALNT14 or GALNT10 or GALNTL6 or GALNT11 or GALNT9 or GALNT17 or GALNT4 or POC1B-GALNT4
   KEGG R05907; MetaNetX MNXR100001, MNXR109937

3. MAR07174, EC 2.4.1.147
   Tn-antigen + UDP-N-acetylglucosamine -> core 3 + H+ + UDP  (Golgi apparatus)
   Genes: B3GNT6
   KEGG R05909; MetaNetX MNXR96855

4. MAR07175, EC 2.4.1.148
   core 3 + UDP-N-acetylglucosamine -> core 4 + H+ + UDP  (Golgi apparatus)
   Genes: GCNT3 or B3GNT6
   KEGG R05915; MetaNetX MNXR96856

5. MAR07180, EC 2.4.1.102
   Tn-antigen + UDP-N-acetylglucosamine -> G00031 + H+ + UDP  (Golgi apparatus)
   Genes: GCNT3 or GCNT4 or GCNT1
   KEGG R05910; MetaNetX MNXR109938 Closed in the default model.

6. MAR07181, EC 2.4.1.-
   G00031 + UDP-galactose -> G00032 + H+ + UDP  (Golgi apparatus)
   Genes: B4GALT5
   KEGG R07628; MetaNetX MNXR111230 Closed in the default model.

7. MAR07183, EC 2.4.99.3
   CMP-N-acetylneuraminate + Tn-antigen -> CMP + H+ + sialyl-Tn antigen  (Golgi apparatus)
   Genes: ST6GALNAC1
   KEGG R05911; MetaNetX MNXR102026

8. MAR07438, EC 2.4.1.122
   Tn-antigen + UDP-galactose -> H+ + T-antigen + UDP  (Golgi apparatus)
   Genes: C1GALT1 or C1GALT1C1
   KEGG R05908; MetaNetX MNXR101800

9. MAR07171, EC 2.4.99.4
   CMP-N-acetylneuraminate + T-antigen -> CMP + H+ + sialyl-T antigen  (Golgi apparatus)
   Genes: ST3GAL1 or ST3GAL4 or ST3GAL2
   KEGG R05913; MetaNetX MNXR104147, MNXR108986 Closed in the default model.

10. MAR07172, EC 2.4.99.3
   CMP-N-acetylneuraminate + sialyl-T antigen -> CMP + disialyl-T antigen + H+  (Golgi apparatus)
   Genes: ST6GALNAC1
   KEGG R05914; MetaNetX MNXR102025, MNXR109939 Closed in the default model.

11. MAR07440, EC 2.4.1.102
   T-antigen + UDP-N-acetylglucosamine -> core 2 + H+ + UDP  (Golgi apparatus)
   Genes: GCNT3 or GCNT4 or GCNT1
   MetaNetX MNXR96854

12. MAR08255, EC 2.4.1.-
   core 2 + UDP-N-acetylglucosamine -> glcnac-alpha-1,4-core 2 + H+ + UDP  (Golgi apparatus)
   Genes: A4GNT
   MetaNetX MNXR95131 Closed in the default model.

13. MAR08254, EC 2.4.1.-
   T-antigen + UDP-N-acetylglucosamine -> glcnac-alpha-1,4-core 1 + H+ + UDP  (Golgi apparatus)
   Genes: A4GNT
   MetaNetX MNXR95130 Closed in the default model.

14. MAR08256
   Tn-antigen + UDP-N-acetyl-D-galactosamine -> core 5 + H+ + UDP  (Golgi apparatus)
   MetaNetX MNXR96858 Closed in the default model.

15. MAR08257
   Tn-antigen + UDP-N-acetylglucosamine -> core 6 + H+ + UDP  (Golgi apparatus)
   Genes: GCNT1
   MetaNetX MNXR96859 Closed in the default model.

16. MAR08258
   core 6 + UDP-galactose -> F1alpha + H+ + UDP  (Golgi apparatus)
   MetaNetX MNXR101801 Closed in the default model.

17. MAR08260
   Tn-antigen + UDP-N-acetyl-D-galactosamine -> core 7 + H+ + UDP  (Golgi apparatus)
   MetaNetX MNXR96860 Closed in the default model.

18. MAR08261
   Tn-antigen + UDP-galactose -> core 8 + H+ + UDP  (Golgi apparatus)
   MetaNetX MNXR96863 Closed in the default model.

19. Galnac Transferase, Golgi Apparatus, EC 2.4.1.41
   UDP-N-acetyl-D-galactosamine + Protein-Linked Serine Or Threonine Residue (O-Glycosylation Site) -> H+ + Tn-antigen + UDP  (Golgi apparatus)
   Genes: GALNT7 or GALNT3 or GALNT12 or GALNT8 or GALNT15 or GALNT5 or GALNT6 or GALNT1 or GALNT2 or GALNT13 or GALNT14 or GALNT10 or GALNT11 or GALNT9 or GALNT4
   Evidence: PMID 10767557, 12417297, 12507512, 12634319, 15147861, 9765313
   MetaNetX MNXR100001 Closed in the default model.

Genes: ST3GAL1, ST3GAL4, ST3GAL2, ST6GALNAC1, B3GNT6, GCNT3, GCNT4, GCNT1, B4GALT5, GALNT16, GALNTL5, GALNT7, GALNT18, GALNT3, GALNT12, GALNT8, GALNT15, GALNT5, GALNT6, GALNT1, GALNT2, GALNT13, GALNT14, GALNT10, GALNTL6, GALNT11, GALNT9, GALNT17, GALNT4, POC1B-GALNT4, C1GALT1, C1GALT1C1, A4GNT